# Quorum sensing - Staphylococcus aureus subsp. aureus JKD6159 (CA-MRSA)
KEGG pathway suj02024
Organism: Staphylococcus aureus subsp. aureus JKD6159 (CA-MRSA) (Prokaryotes > Bacteria > Bacilli > Staphylococcus)
Genes are placed on KEGG's reference pathway by orthology. The organism may not use every step.
Class: Cellular Processes > Cellular community - prokaryotes

Interactions and regulation (reference wiring, genes placed by orthology)
- Key: -> activation, -| inhibition, => induced expression, =| repressed expression, --- binding, -+- dissociation, ..> indirect effect, -/- lost interaction, ... state change.
- SAA6159_01950 [agrD] is linked to SAA6159_01951 [agrC] via AIP-1/AIP-2/AIP-3
- SAA6159_01951 [agrC] -> SAA6159_01952 [agrA] (phosphorylation)
- SAA6159_01952 [agrA] => SAA6159_01952 [agrA]; SAA6159_01951 [agrC]; SAA6159_01950 [agrD]; SAA6159_01949 [agrB]; SAA6159_02612 [hld]; SAA6159_02611 [psmA1_2]/SAA6159_02610 [psmA1_2]/SAA6159_02609 [psmA3]; SAA6159_01024 [psmB]/SAA6159_01025 [psmB]
- SAA6159_02048 [luxS] is linked to R-THMF (relation type not given)
- SAA6159_01949 [agrB] is linked to SAA6159_01951 [agrC] via GBAP
- SAA6159_01952 [agrA] => sspA/splE/SAA6159_01740 [sspA]

Genes
- SAA6159_02048: S-ribosylhomocysteine lyase [K07173; EC 4.4.1.21]
- hfq (SAA6159_01158): RNA chaperone Hfq [K03666]
- SAA6159_01233: anthranilate synthase component I [K01657; EC 4.1.3.27]
- SAA6159_01234: aminodeoxychorismate/anthranilate synthase component II [K01658; EC 4.1.3.27]
- SAA6159_01994: response regulator transcription factor [K07667]
- SAA6159_00208: acyl--CoA ligase [K01897; EC 6.2.1.3]
- SAA6159_00528: AMP-binding protein [K01897; EC 6.2.1.3]
- ribD (SAA6159_01691): bifunctional diaminohydroxyphosphoribosylaminopyrimidine deaminase/5-amino-6-(5-phosphoribosylamino)uracil reductase RibD [K11752; EC 3.5.4.26, 1.1.1.193]
- SAA6159_00574: DMT family transporter [K09936]
- SAA6159_01950: cyclic lactone autoinducer peptide [K07800]
- SAA6159_01949: accessory gene regulator AgrB [K07813]
- SAA6159_01951: GHKL domain-containing protein [K07706; EC 2.7.13.3]
- SAA6159_01952: LytTR family DNA-binding domain-containing protein [K07707]
- SAA6159_02612: delta-lysin family phenol-soluble modulin [K11039]
- SAA6159_02611: phenol-soluble modulin PSM-alpha-1 [K20335]
- SAA6159_02610: phenol-soluble modulin PSM-alpha-2 [K20335]
- SAA6159_02609: phenol-soluble modulin PSM-alpha-3 [K20336]
- SAA6159_01024: beta-class phenol-soluble modulin [K20337]
- SAA6159_01025: beta-class phenol-soluble modulin [K20337]
- SAA6159_01685: MarR family transcriptional regulator [K20338]
- SAA6159_00847: peptide ABC transporter substrate-binding protein [K15580]
- SAA6159_00852: peptide ABC transporter substrate-binding protein [K15580]
- SAA6159_00843: ABC transporter permease [K15581]
- SAA6159_00848: ABC transporter permease [K15581]
- SAA6159_00844: ABC transporter permease [K15582]
- SAA6159_00849: ABC transporter permease [K15582]
- SAA6159_00845: ABC transporter ATP-binding protein [K15583]
- SAA6159_00850: ABC transporter ATP-binding protein [K15583]
- SAA6159_00846: ATP-binding cassette domain-containing protein [K10823]
- SAA6159_00851: ATP-binding cassette domain-containing protein [K10823]
- SAA6159_00183: ABC transporter substrate-binding protein [K02035]
- SAA6159_00214: ABC transporter substrate-binding protein [K02035]
- SAA6159_01249: ABC transporter permease [K02033]
- SAA6159_00181: ABC transporter permease [K02033]
- SAA6159_01248: ABC transporter permease [K02034]
- SAA6159_00182: ABC transporter permease [K02034]
- SAA6159_00180: ABC transporter ATP-binding protein [K02031]
- SAA6159_01247: ABC transporter ATP-binding protein [K02031]
- SAA6159_01246: ATP-binding cassette domain-containing protein [K02032]
- lacD (SAA6159_02103): tagatose-bisphosphate aldolase [K01635; EC 4.1.2.40]
- yidC (SAA6159_02004): membrane protein insertase YidC [K03217]
- sspA (SAA6159_00905): Glu-specific serine endopeptidase SspA [K01318; EC 3.4.21.19]
- splE (SAA6159_01739): serine protease SplE [K01318; EC 3.4.21.19]
- SAA6159_01740: serine protease [K01318; EC 3.4.21.19]
- SAA6159_00881: competence protein ComK [K02250]
- secDF (SAA6159_01569): protein translocase subunit SecDF [K12257]
- secE (SAA6159_00488): preprotein translocase subunit SecE [K03073]
- secG (SAA6159_00735): preprotein translocase subunit SecG [K03075]
- secY (SAA6159_02137): preprotein translocase subunit SecY [K03076]
- secY2 (SAA6159_02549): accessory Sec system protein translocase subunit SecY2 [K03076]
- yajC (SAA6159_01570): preprotein translocase subunit YajC [K03210]
- secA (SAA6159_00708): preprotein translocase subunit SecA [K03070; EC 7.4.2.8]
- secA2 (SAA6159_02545): accessory Sec system translocase SecA2 [K03070; EC 7.4.2.8]
- ftsY (SAA6159_01088): signal recognition particle-docking protein FtsY [K03110]
- ffh (SAA6159_01090): signal recognition particle protein [K03106; EC 3.6.5.4]
